One subsystem of 1354.501 (emmamglass/ProbioticsAndWomensHealth), a genome-scale metabolic model of Enterococcus hirae: 12 reactions and 13 genes.
The model file names no subsystems; reactions are grouped by the subsystem or pathway that their identifiers have in BiGG, VMH, KEGG or MetaCyc, so a group may be only a fragment of its pathway.
Identifiers like edu:LIU_10030 are KEGG genes, often of other species, which seem to stand in for this genome's matching genes.

- Glycerophosphoethanolamine + H2O → Glycerol-3-phosphate + Aminoethanol + H+ in the cytosol. Glycerophosphodiester phosphodiesterase (Glycerophosphoethanolamine) (EC 3.1.4.2, 3.1.4.46), encoded by edu:LIU_10030 or ehr:EHR_07830.
- O2 + Glycerol-3-phosphate → H2O2 + Glycerone-phosphate in the cytosol. Glycerol-3-Phosphate Oxidase (EC 1.1.3.21), encoded by ehr:EHR_06325.
- NAD + Glycerol-3-phosphate ⇌ NADH + H+ + Glycerone-phosphate in the cytosol. 1.1.1.8-RXN (EC 1.1.1.94), encoded by ehr:EHR_07470 or ehr:EHR_08700.
- NADP + Glycerol-3-phosphate ⇌ NADPH + H+ + Glycerone-phosphate in the cytosol. Glycerol-3-Phosphate Dehydrogenase (Nad(P)+)-(Nadp) (EC 1.1.1.94), encoded by ehr:EHR_07470 or ehr:EHR_08700.
- Glycerol-3-phosphate + CDP-diacylglycerol ⇌ CMP + H+ + Phosphatidylglycerophosphate in the cytosol. CDPdiacylglycerol:sn-glycerol-3-phosphate 3-phosphatidyltransferase (EC 2.7.8.5), encoded by ehr:EHR_05545.
- Phosphatidylglycerophosphate + H2O ⇌ Phosphate + Phosphatidylglycerol in the cytosol. Phosphatidylglycerophosphate phosphohydrolase (EC 3.1.3.27), encoded by bcl:ABC3193.
- 2 Phosphatidylglycerol ⇌ Cardiolipin + Glycerol in the cytosol. cardiolipin synthase (EC 2.7.8.-), encoded by caba:SBC2_45820 or ehr:EHR_13770 or ehr:EHR_08630.
- CDP-diacylglycerol + Phosphatidylglycerol ⇌ Cardiolipin + CMP + H+ in the cytosol. Cdp-Diacylglycerol:Phosphatidylglycerol 3-Phosphatidyltransferase (EC 2.7.8.-), encoded by ehr:EHR_06345.
- CTP + Glycerol-3-phosphate ⇌ PPi + CDPglycerol in the cytosol. CTP:sn-glycerol-3-phosphate cytidylyltransferase (EC 2.7.7.39), no gene assigned.
- Glycerophosphocholine + H2O → Choline + H+ + Glycerol-3-phosphate in the cytosol. Sn-Glycero-3-Phosphocholine Glycerophosphohydrolase (EC 3.1.4.2, 3.1.4.46), encoded by edu:LIU_10030 or ehr:EHR_07830.
- ps_BS + H+ ⇌ Phosphatidylethanolamine + CO2 in the cytosol. Phsophatidyl-L-serine carboxy-lyase (EC 4.1.1.65), encoded by tth:TT_C0815.
- CTP + 1,2-diacyl-sn-glycerol 3-phosphate ⇌ PPi + CDP-diacylglycerol in the cytosol. CTP:phosphatidate cytidyltransferase (EC 2.7.7.41), encoded by ehr:EHR_10270.

Subsystem: Glycerophospholipid metabolism